AGORA 1.03 Bacteroides oleiciplenus YIT 12058: Butanoate metabolism
Organism: Bacteroides oleiciplenus YIT 12058
3 reactions and 5 genes.

reaction | equation | compartment | EC | gene rule | PMID
acetoin dehydrogenase complex | (R)-Acetoin + CoA + NAD+ <=> acetaldehyde + Acetyl-CoA + H+ + NADH | cytosol | - | g.27474.CDS.4256 and g.27474.CDS.4820 and g.27474.CDS.4256 and g.27474.CDS.4041 | -
Butyrate kinase, reversible | ATP + butyrate <=> ADP + Butanoyl phosphate | cytosol | 2.7.2.7 | g.27474.CDS.5088 | -
Phosphate butyryltransferase (EC 2.3.1.19) | Butanoyl-CoA + phosphate <=> Butanoyl phosphate + CoA | cytosol | 2.3.1.19 | g.27474.CDS.5519 | -